One subsystem of 24_shewanella_putrefaciens_gca_002157365 (hariszaf/metabolic_toy_model), a genome-scale metabolic model of an organism or community that the file does not name: 35 reactions and 23 genes.
The model file names no subsystems; reactions are grouped by the subsystem or pathway that their identifiers have in BiGG, VMH, KEGG or MetaCyc, so a group may be only a fragment of its pathway.

1. (3R)-3-Hydroxybutanoyl-[acyl-carrier-protein] hydro-lyase, EC 2.3.1.85, 2.3.1.86, 4.2.1.58
   (R)-3-Hydroxyoctanoyl-[acyl-carrier protein] <-> H2O + (2E)-Octenoyl-[acp]  (cytosol)
   Genes: ENSB:pKekb0q0ifOsYig or ENSB:6XgJiXQy_jgdYGf

2. Octanoyl-[acyl-carrier protein]:malonyl-CoA C-acyltransferase(decarboxylating, oxoacyl- and enoyl-reducing), EC 1.3.1.9, 2.3.1.86
   NADH + H+ + (2E)-Octenoyl-[acp] -> NAD + Octanoyl-ACP  (cytosol)
   Genes: ENSB:vGfFosm200YFKTF

3. Octanoyl-[acyl-carrier protein]:malonyl-[acyl-carrier-protein] C-acyltransferase (decarboxylating), EC 2.3.1.179, 2.3.1.180, 2.3.1.41
   Octanoyl-ACP + Malonyl-acyl-carrierprotein- -> CO2 + 3-oxodecanoyl-acp + ACP  (cytosol)
   Genes: ENSB:l5A9KDIxmjt2E1K or ENSB:URyoKwmFGDbx2Wr or ENSB:DCZscFPdG7UA6lI or ENSB:YT1xif3qcPg2p_g or ENSB:G1Bc85zdEDZo-eG

4. (3R)-3-Hydroxydecanoyl-[acyl-carrier-protein]:NADP+ oxidoreductase, EC 1.1.1.100, 2.3.1.85, 2.3.1.86
   NADP + (R)-3-Hydroxydecanoyl-[acyl-carrier protein] <-> NADPH + H+ + 3-oxodecanoyl-acp  (cytosol)
   Genes: ENSB:qiU_LzmRIe6ci98 or ENSB:fxKx7mezCJ9RIH_

5. [Acyl-carrier-protein] acetyltransferase
   CoA + H+ + hexadecanoyl-acp <-> Palmitoyl-CoA + ACP  (cytosol)
   Genes: ENSB:V99QAfQVASb3jOd

6. Malonyl-CoA:[acyl-carrier-protein] S-malonyltransferase, EC 2.3.1.39, 2.3.1.85, 2.3.1.86
   H+ + Malonyl-CoA + ACP <-> CoA + Malonyl-acyl-carrierprotein-  (cytosol)
   Genes: ENSB:CGKsVl87sHtJkEE or ENSB:vWCwx6DQRFInW2k or ENSB:3b-kNMGc3oNsE8X or ENSB:V99QAfQVASb3jOd

7. butyryl-[acyl-carrier protein]:malonyl-[acyl-carrier-protein] C-acyltransferase (decarboxylating), EC 2.3.1.179, 2.3.1.180, 2.3.1.41
   Butyryl-ACP + Malonyl-acyl-carrierprotein- -> CO2 + 3-Oxohexanoyl-[acp] + ACP  (cytosol)
   Genes: ENSB:l5A9KDIxmjt2E1K or ENSB:1dl5CwWbES48cF5 or ENSB:URyoKwmFGDbx2Wr or ENSB:DCZscFPdG7UA6lI or ENSB:YT1xif3qcPg2p_g or ENSB:G1Bc85zdEDZo-eG

8. (3R)-3-Hydroxyhexanoyl-[acyl-carrier-protein]:NADP+ oxidoreductase, EC 1.1.1.100, 2.3.1.85, 2.3.1.86
   NADP + D-3-Hydroxyhexanoyl-[acp] <-> NADPH + 3-Oxohexanoyl-[acp]  (cytosol)
   Genes: ENSB:qiU_LzmRIe6ci98 or ENSB:fxKx7mezCJ9RIH_

9. acetyl-CoA:[acyl-carrier-protein] S-acetyltransferase, EC 2.3.1.179, 2.3.1.180, 2.3.1.38
   Acetyl-CoA + ACP <-> CoA + Acetyl-ACP  (cytosol)
   Genes: ENSB:CGKsVl87sHtJkEE or ENSB:vWCwx6DQRFInW2k or ENSB:3b-kNMGc3oNsE8X

10. Acyl-[acyl-carrier-protein]:malonyl-[acyl-carrier-protein] C-acyltransferase (decarboxylating), EC 2.3.1.179, 2.3.1.180, 2.3.1.41
   Malonyl-acyl-carrierprotein- + Acetyl-ACP -> CO2 + Acetoacetyl-ACP + ACP  (cytosol)
   Genes: ENSB:l5A9KDIxmjt2E1K or ENSB:1dl5CwWbES48cF5 or ENSB:URyoKwmFGDbx2Wr or ENSB:DCZscFPdG7UA6lI or ENSB:YT1xif3qcPg2p_g or ENSB:G1Bc85zdEDZo-eG

11. (3R)-3-Hydroxybutanoyl-[acyl-carrier protein]:NADP+ oxidoreductase, EC 1.1.1.100, 2.3.1.85, 2.3.1.86
   NADP + (R)-3-Hydroxybutanoyl-[acyl-carrier protein] <-> NADPH + Acetoacetyl-ACP  (cytosol)
   Genes: ENSB:qiU_LzmRIe6ci98 or ENSB:fxKx7mezCJ9RIH_

12. hexanoyl-[acyl-carrier protein]:malonyl-[acyl-carrier-protein] C-acyltransferase (decarboxylating), EC 2.3.1.179, 2.3.1.180, 2.3.1.41
   H+ + Hexanoyl-ACP + Malonyl-acyl-carrierprotein- -> CO2 + 3-oxooctanoyl-acp + ACP  (cytosol)
   Genes: ENSB:l5A9KDIxmjt2E1K or ENSB:1dl5CwWbES48cF5 or ENSB:URyoKwmFGDbx2Wr or ENSB:DCZscFPdG7UA6lI or ENSB:YT1xif3qcPg2p_g or ENSB:G1Bc85zdEDZo-eG

13. (3R)-3-Hydroxyoctanoyl-[acyl-carrier-protein]:NADP+ oxidoreductase, EC 1.1.1.100, 2.3.1.85, 2.3.1.86
   NADP + (R)-3-Hydroxyoctanoyl-[acyl-carrier protein] <-> NADPH + H+ + 3-oxooctanoyl-acp  (cytosol)
   Genes: ENSB:qiU_LzmRIe6ci98 or ENSB:fxKx7mezCJ9RIH_

14. FabH, EC 2.3.1.180
   Acetyl-CoA + Malonyl-acyl-carrierprotein- -> CoA + CO2 + Acetoacetyl-ACP  (cytosol)
   Genes: ENSB:ap-TB8IOBD0IqT7 or ENSB:fWauxWAsr1fblN4

15. Decanoyl-[acyl-carrier protein]:malonyl-[acyl-carrier-protein] C-acyltransferase (decarboxylating), EC 2.3.1.179, 2.3.1.180, 2.3.1.41
   Decanoyl-ACP + Malonyl-acyl-carrierprotein- -> CO2 + 3-oxododecanoyl-acp + ACP  (cytosol)
   Genes: ENSB:l5A9KDIxmjt2E1K or ENSB:URyoKwmFGDbx2Wr or ENSB:DCZscFPdG7UA6lI or ENSB:YT1xif3qcPg2p_g or ENSB:G1Bc85zdEDZo-eG

16. (3R)-3-Hydroxydodecanoyl-[acyl-carrier-protein]:NADP+ oxidoreductase, EC 1.1.1.100, 2.3.1.85, 2.3.1.86
   NADP + D-3-Hydroxydodecanoyl-[acp] <-> NADPH + 3-oxododecanoyl-acp  (cytosol)
   Genes: ENSB:qiU_LzmRIe6ci98

17. dodecanoyl-[acyl-carrier-protein]:malonyl-[acyl-carrier-protein] C-acyltransferase (decarboxylating), EC 2.3.1.179, 2.3.1.180, 2.3.1.41
   Dodecanoyl-ACP + Malonyl-acyl-carrierprotein- -> CO2 + 3-oxotetradecanoyl-acp + ACP  (cytosol)
   Genes: ENSB:l5A9KDIxmjt2E1K or ENSB:URyoKwmFGDbx2Wr or ENSB:DCZscFPdG7UA6lI or ENSB:YT1xif3qcPg2p_g or ENSB:G1Bc85zdEDZo-eG

18. (3R)-3-Hydroxytetradecanoyl-[acyl-carrier-protein]:NADP+ oxidoreductase, EC 1.1.1.100, 2.3.1.85, 2.3.1.86
   NADP + HMA <-> NADPH + 3-oxotetradecanoyl-acp  (cytosol)
   Genes: ENSB:qiU_LzmRIe6ci98

19. Tetradecanoyl-[acyl-carrier protein]:malonyl-[acyl-carrier-protein] C-acyltransferase (decarboxylating), EC 2.3.1.179, 2.3.1.180, 2.3.1.41
   Myristoyl-ACP + Malonyl-acyl-carrierprotein- -> CO2 + 3-oxohexadecanoyl-acp + ACP  (cytosol)
   Genes: ENSB:l5A9KDIxmjt2E1K or ENSB:1dl5CwWbES48cF5 or ENSB:URyoKwmFGDbx2Wr or ENSB:DCZscFPdG7UA6lI or ENSB:YT1xif3qcPg2p_g or ENSB:G1Bc85zdEDZo-eG

20. (3R)-3-Hydroxypalmitoyl-[acyl-carrier-protein]:NADP+ oxidoreductase, EC 1.1.1.100, 2.3.1.85, 2.3.1.86
   NADP + R-3-hydroxypalmitoyl-acyl-carrierprotein- <-> NADPH + 3-oxohexadecanoyl-acp  (cytosol)
   Genes: ENSB:qiU_LzmRIe6ci98 or ENSB:fxKx7mezCJ9RIH_

21. (3R)-3-Hydroxybutanoyl-[acyl-carrier-protein] hydro-lyase, EC 4.2.1.58
   (R)-3-Hydroxybutanoyl-[acyl-carrier protein] <-> H2O + But-2-enoyl-[acyl-carrier protein]  (cytosol)
   Genes: ENSB:6XgJiXQy_jgdYGf or ENSB:pKekb0q0ifOsYig

22. Butyryl-[acyl-carrier protein]:malonyl-CoA C-acyltransferase(decarboxylating, oxoacyl- and enoyl-reducing), EC 1.3.1.9, 2.3.1.86
   NADH + 2 H+ + But-2-enoyl-[acyl-carrier protein] -> NAD + Butyryl-ACP  (cytosol)
   Genes: ENSB:vGfFosm200YFKTF

23. (3R)-3-Hydroxypalmitoyl-[acyl-carrier-protein] hydro-lyase, EC 2.3.1.85, 2.3.1.86, 4.2.1.59
   HMA <-> H2O + (2E)-Tetradecenoyl-[acp]  (cytosol)
   Genes: ENSB:pKekb0q0ifOsYig

24. Tetradecanoyl-[acyl-carrier protein]:malonyl-CoA C-acyltransferase(decarboxylating, oxoacyl- and enoyl-reducing), EC 1.3.1.9, 2.3.1.86
   NADH + 2 H+ + (2E)-Tetradecenoyl-[acp] -> NAD + Myristoyl-ACP  (cytosol)
   Genes: ENSB:vGfFosm200YFKTF

25. (3R)-3-Hydroxybutanoyl-[acyl-carrier-protein] hydro-lyase, EC 2.3.1.85, 2.3.1.86, 4.2.1.58
   D-3-Hydroxyhexanoyl-[acp] <-> H2O + (2E)-Hexenoyl-[acp]  (cytosol)
   Genes: ENSB:pKekb0q0ifOsYig or ENSB:6XgJiXQy_jgdYGf

26. Hexanoyl-[acyl-carrier protein]:malonyl-CoA C-acyltransferase(decarboxylating, oxoacyl- and enoyl-reducing), EC 1.3.1.9, 2.3.1.86
   NADH + H+ + (2E)-Hexenoyl-[acp] -> NAD + Hexanoyl-ACP  (cytosol)
   Genes: ENSB:vGfFosm200YFKTF

27. Palmitate:CoA ligase (AMP-forming), EC 6.2.1.3
   ATP + CoA + Palmitate -> PPi + AMP + H+ + Palmitoyl-CoA  (cytosol)
   Genes: ENSB:zsUwshzmTQO0TTw or ENSB:wZCqEAS0VgzQjYD or ENSB:-GyKsID1h7DQqNL or ENSB:UDLr-0YA0hy-CDO or ENSB:mGnH31BF-jsVCd9

28. (3R)-3-Hydroxybutanoyl-[acyl-carrier-protein] hydro-lyase, EC 2.3.1.85, 2.3.1.86, 4.2.1.58
   D-3-Hydroxydodecanoyl-[acp] <-> H2O + (2E)-Dodecenoyl-[acp]  (cytosol)
   Genes: ENSB:pKekb0q0ifOsYig or ENSB:6XgJiXQy_jgdYGf

29. Dodecanoyl-[acyl-carrier protein]:malonyl-CoA C-acyltransferase(decarboxylating, oxoacyl- and enoyl-reducing), EC 1.3.1.9, 2.3.1.86
   NADH + 2 H+ + (2E)-Dodecenoyl-[acp] -> NAD + Dodecanoyl-ACP  (cytosol)
   Genes: ENSB:vGfFosm200YFKTF

30. Acetyl-CoA:carbon-dioxide ligase (ADP-forming), EC 6.4.1.2
   ATP + Acetyl-CoA + H2CO3 -> ADP + Phosphate + H+ + Malonyl-CoA  (cytosol)
   Genes: ENSB:98tZFZPodgJFjgI or ENSB:98tZFZPodgJFjgI

31. (3R)-3-Hydroxypalmitoyl-[acyl-carrier-protein] hydro-lyase, EC 2.3.1.85, 2.3.1.86, 4.2.1.61
   R-3-hydroxypalmitoyl-acyl-carrierprotein- <-> H2O + (2E)-Hexadecenoyl-[acp]  (cytosol)
   Genes: ENSB:pKekb0q0ifOsYig or ENSB:6XgJiXQy_jgdYGf

32. Hexadecanoyl-[acyl-carrier protein]:malonyl-CoA C-acyltransferase(decarboxylating, oxoacyl- and enoyl-reducing), EC 1.3.1.9, 2.3.1.86
   NADH + H+ + (2E)-Hexadecenoyl-[acp] -> NAD + hexadecanoyl-acp  (cytosol)
   Genes: ENSB:vGfFosm200YFKTF

33. (3R)-3-Hydroxybutanoyl-[acyl-carrier-protein] hydro-lyase, EC 2.3.1.85, 2.3.1.86, 4.2.1.58
   (R)-3-Hydroxydecanoyl-[acyl-carrier protein] <-> H2O + H+ + (2E)-Decenoyl-[acp]  (cytosol)
   Genes: ENSB:pKekb0q0ifOsYig

34. Decanoyl-[acyl-carrier protein]:malonyl-CoA C-acyltransferase(decarboxylating, oxoacyl- and enoyl-reducing), EC 1.3.1.9, 2.3.1.86
   NADH + 2 H+ + (2E)-Decenoyl-[acp] -> NAD + Decanoyl-ACP  (cytosol)
   Genes: ENSB:vGfFosm200YFKTF

35. decenoyl-[acyl-carrier-protein] delta2-trans-delta3-cis-isomerase, EC 5.3.3.14
   (2E)-Decenoyl-[acp] <-> cis-3-Decenoyl-[acyl-carrier protein]  (cytosol)
   Genes: ENSB:pKekb0q0ifOsYig or ENSB:pKekb0q0ifOsYig

Subsystem: Fatty acid biosynthesis